D-Glutamine and D-glutamate metabolism in Turicimonas muris (metagenomic species pangenome msp_0618)
Subsystem of Gut microbiome atlas model msp_0618, a genome-scale metabolic model of Turicimonas muris (metagenomic species pangenome msp_0618). It holds 4 reactions.
The model file names no subsystems; reactions are grouped by the subsystem or pathway that their identifiers have in BiGG, VMH, KEGG or MetaCyc, so a group may be only a fragment of its pathway.

1. L-Glutamate racemase, EC 5.1.1.3
   L-Glutamate <=> D-Glutamate  (cytosol)

2. UDP-N-acetylmuramoyl-L-alanine:D-glutamate ligase(ADP-forming), EC 6.3.2.9
   ATP + D-Glutamate + UDP-N-acetylmuramoyl-L-alanine => ADP + Phosphate + H+ + UDP-N-acetylmuramoyl-L-alanyl-D-glutamate  (cytosol)

3. D-Glutamine amidohydrolase, EC 3.5.1.2, 3.5.1.35, 3.5.1.38
   H2O + D-Glutamine => NH3 + D-Glutamate  (cytosol)

4. UDP-N-acetylmuramate:L-alanine ligase (ADP-forming), EC 6.3.2.8
   ATP + L-Alanine + UDP-MurNAc => ADP + Phosphate + H+ + UDP-N-acetylmuramoyl-L-alanine  (cytosol)